Cardiolipin Biosynthesis CL(22:6(4Z,7Z,10Z,13Z,16Z,19Z)/18:4(6Z,9Z,12Z,15Z)/18:0/18:4(6Z,9Z,12Z,15Z)) (SMP0245071)

Organism: Homo sapiens
Category: Metabolite Pathway / Metabolic

Reactions among these elements
1. Dihydroxyacetone phosphate + NADH => Glycerol 3-phosphate + NAD; catalyst: Glycerol-3-phosphate dehydrogenase [NAD(+)], cytoplasmic (GPD1)
2. Docosahexaenoyl-CoA + Glycerol 3-phosphate => Coenzyme A + LysoPA(22:6(4Z,7Z,10Z,13Z,16Z,19Z)/0:0); catalyst: Glycerol-3-phosphate acyltransferase (GPAM)

Proteins
Glycerol-3-phosphate dehydrogenase [NAD(+)], cytoplasmic (GPD1, P21695); 1-Acyl-sn-glycerol-3-phosphate acyltransferase epsilon (AGPAT5, Q9NUQ2); Phosphatidate cytidylyltransferase 2 (CDS2, O95674); CDP-diacylglycerol--glycerol-3-phosphate 3-phosphatidyltransferase, mitochondrial (PGS1, Q32NB8); Phosphatidylglycerophosphatase and protein-tyrosine phosphatase 1 (PTPMT1, Q8WUK0); Cardiolipin synthase (CRLS1, Q9UJA2); Glycerol-3-phosphate acyltransferase

Genes in the diagram
GPAM

Metabolites
Coenzyme A; Cytidine monophosphate; Cytidine triphosphate; Dihydroxyacetone phosphate; Docosahexaenoyl-CoA; Glycerol 3-phosphate; Hydrogen Ion; LysoPA(22:6(4Z,7Z,10Z,13Z,16Z,19Z)/0:0); NAD; NADH; PA(22:6(4Z,7Z,10Z,13Z,16Z,19Z)/18:4(6Z,9Z,12Z,15Z)); PG(16:0/16:0); Phosphate; Pyrophosphate; Stearidonoyl-CoA; Water

Summary
Cardiolipin (CL) is an important component of the inner mitochondrial membrane where it constitutes about 20% of the total lipid composition. It is essential for the optimal function of numerous enzymes that are involved in mitochondrial energy metabolism (Wikipedia). Cardiolipin biosynthesis occurs mainly in the mitochondria, but there also exists an alternative synthesis route for CDP-diacylglycerol that takes place in the endoplasmic reticulum. This second route may supplement this pathway. All membrane-localized enzymes are coloured dark green in the image. First, dihydroxyacetone phosphate (or glycerone phosphate) from glycolysis is used by the cytosolic enzyme glycerol-3-phosphate dehydrogenase [NAD(+)] to synthesize sn-glycerol 3-phosphate. Second, the mitochondrial outer membrane enzyme glycerol-3-phosphate acyltransferase esterifies an acyl-group to the sn-1 position of sn-glycerol 3-phosphate to form 1-acyl-sn-glycerol 3-phosphate (lysophosphatidic acid or LPA). Third, the enzyme 1-acyl-sn-glycerol-3-phosphate acyltransferase converts LPA into phosphatidic acid (PA or 1,2-diacyl-sn-glycerol 3-phosphate) by esterifying an acyl-group to the sn-2 position of the glycerol backbone. PA is then transferred to the inner mitochondrial membrane to continue cardiolipin synthesis. Fourth, magnesium-dependent phosphatidate cytidylyltransferase catalyzes the conversion of PA into CDP-diacylglycerol. Fifth, CDP-diacylglycerol--glycerol-3-phosphate 3-phosphatidyltransferase synthesizes phosphatidylglycerophosphate (PGP). Sixth, phosphatidylglycerophosphatase and protein-tyrosine phosphatase dephosphorylates PGP to form phosphatidylglycerol (PG). Last, cardiolipin synthase catalyzes the synthesis of cardiolipin by transferring a phosphatidyl group from a second CDP-diacylglycerol to PG. It requires a divalent metal cation cofactor.

References
PMID 16678169, PMID 21173190, PMID 22409430, PMID 18238778, PMID 16460752, PMID 24549054, PMID 7772607, PMID 14702039, PMID 17974005